Valine, leucine and isoleucine biosynthesis in Propionibacterium acnes TypeIA2 P.acn31
Subsystem of Path2Models BMID000000142007, a genome-scale metabolic model of Propionibacterium acnes TypeIA2 P.acn31. It holds 24 reactions and 14 genes.
The model assigns no subsystems; reactions are grouped by the KEGG pathway of their KEGG reaction, so a group may be only a fragment of its pathway. Arrows are two-way because the pipeline did not curate directions.

- H2O + citraconate(2-) <=> D-erythro-3-methylmalate(2-) in the intracellular. R03898 (EC 4.2.1.35), encoded by TIA2EST36_06775 or TIA2EST36_06780.
- NADH(2-) + CO(2) + 2-oxobutanoate <=> D-erythro-3-methylmalate(2-) + NAD(+) in the intracellular. (2R,3S)-3-methylmalate:NAD+ oxidoreductase (EC 1.1.1.85, 1.1.1.n5), encoded by TIA2EST36_06815.
- H(+) + NADH(2-) + (2S)-2-isopropyl-3-oxosuccinate(2-) <=> NAD(+) + (2R,3S)-3-isopropylmalate(2-) in the intracellular. 3-Isopropylmalate:NAD+ oxidoreductase (EC 1.1.1.85), encoded by TIA2EST36_06815.
- (2R,3S)-3-isopropylmalate(2-) <=> 2-isopropylmaleate(2-) + H2O in the intracellular. 3-Isopropylmalate hydro-lyase (EC 4.2.1.33), encoded by TIA2EST36_06775 or TIA2EST36_06780 or MetaCyc_GJUU_1350_MONOMER or MetaCyc_GJUU_1351_MONOMER.
- (2S)-2-isopropylmalate(2-) <=> 2-isopropylmaleate(2-) + H2O in the intracellular. 2-Isopropylmalate hydro-lyase (EC 4.2.1.33), encoded by TIA2EST36_06775 or TIA2EST36_06780 or MetaCyc_GJUU_1350_MONOMER or MetaCyc_GJUU_1351_MONOMER.
- H(+) + NADH(2-) + NH4(+) + 4-methyl-2-oxopentanoate <=> L-leucine zwitterion + H2O + NAD(+) in the intracellular. L-leucine:NAD+ oxidoreductase (deaminating) (EC 1.4.1.9), encoded by TIA2EST36_06805.
- 4-methyl-2-oxopentanoate + L-glutamate <=> L-leucine zwitterion + 2-oxoglutarate in the intracellular. L-Leucine:2-oxoglutarate aminotransferase (EC 2.6.1.42, 2.6.1.6, 2.6.1.67), encoded by TIA2EST36_06805 or MetaCyc_GJUU_1358_MONOMER.
- 3-methyl-2-oxobutanoate + L-glutamate <=> L-valine zwitterion + 2-oxoglutarate in the intracellular. L-Valine:2-oxoglutarate aminotransferase (EC 2.6.1.42, 2.6.1.6), encoded by TIA2EST36_06805 or MetaCyc_GJUU_1358_MONOMER.
- 2-oxoglutarate + L-isoleucine zwitterion <=> (S)-3-methyl-2-oxovalerate + L-glutamate in the intracellular. L-Isoleucine:2-oxoglutarate aminotransferase (EC 2.6.1.42, 2.6.1.67), encoded by TIA2EST36_06805 or MetaCyc_GJUU_1358_MONOMER.
- H2O + L-isoleucine zwitterion + NAD(+) <=> H(+) + NADH(2-) + NH4(+) + (S)-3-methyl-2-oxovalerate in the intracellular. L-Isoleucine:NAD+ oxidoreductase(deaminating) (EC 1.4.1.9), encoded by TIA2EST36_06805.
- H2O + (S)-3-methyl-2-oxovalerate <=> (2R,3R)-2,3-dihydroxy-3-methylpentanoate in the intracellular. (R)-2,3-Dihydroxy-3-methylpentanoate hydro-lyase (EC 4.2.1.9), no gene assigned.
- H(+) + (R)-3-hydroxy-3-methyl-2-oxopentanoate + NADPH <=> (2R,3R)-2,3-dihydroxy-3-methylpentanoate + NADP(+) in the intracellular. (R)-2,3-Dihydroxy-3-methylpentanoate:NADP+ oxidoreductase (isomerizing) (EC 1.1.1.86), encoded by TIA2EST36_06825.
- H(+) + 3-hydroxy-3-methyl-2-oxobutanoate + NADPH <=> NADP(+) + 2,3-dihydroxy-3-methylbutanoate in the intracellular. (R)-2,3-Dihydroxy-3-methylbutanoate:NADP+ oxidoreductase (isomerizing) (EC 1.1.1.86), encoded by TIA2EST36_06825.
- 2,3-dihydroxy-3-methylbutanoate <=> H2O + 3-methyl-2-oxobutanoate in the intracellular. 2,3-Dihydroxy-3-methylbutanoate hydro-lyase (EC 4.2.1.9), no gene assigned.
- H2O + acetyl-CoA(4-) + 3-methyl-2-oxobutanoate <=> H(+) + CoA + (2S)-2-isopropylmalate(2-) in the intracellular. acetyl-CoA:3-methyl-2-oxobutanoate C-acetyltransferase (thioester-hydrolysing, carboxymethyl-forming) (EC 2.3.3.13, 4.1.3.12), encoded by TIA2EST36_04645 or MetaCyc_GJUU_920_MONOMER.
- 3-methyl-2-oxobutanoate + L-alanine zwitterion <=> L-valine zwitterion + pyruvate in the intracellular. L-Valine:pyruvate aminotransferase (EC 2.6.1.66), encoded by TIA2EST36_06805 or MetaCyc_GJUU_2283_MONOMER.
- H(+) + 2-oxobutanoate + pyruvate <=> (S)-2-hydroxy-2-ethyl-3-oxobutanoate + CO(2) in the intracellular. pyruvate:2-oxobutanoate acetaldehydetransferase (decarboxylating) (EC 2.2.1.6, 4.1.3.18), encoded by TIA2EST36_06830 or MetaCyc_GJUU_1468_MONOMER.
- (S)-2-hydroxy-2-ethyl-3-oxobutanoate <=> (R)-3-hydroxy-3-methyl-2-oxopentanoate in the intracellular. (S)-2-Aceto-2-hydroxybutanoate:NADP+ oxidoreductase (isomerizing) (EC 1.1.1.86, 5.4.99.3), encoded by TIA2EST36_06825.
- H(+) + 2 pyruvate <=> CO(2) + 2-acetyllactate in the intracellular. pyruvate:pyruvate acetaldehydetransferase (decarboxylating) (EC 2.2.1.6, 4.1.3.18), encoded by TIA2EST36_06830 or MetaCyc_GJUU_1468_MONOMER.
- 3-hydroxy-3-methyl-2-oxobutanoate <=> 2-acetyllactate in the intracellular. 2-Acetolactate methylmutase (EC 1.1.1.86, 5.4.99.3), encoded by TIA2EST36_06825.
- H(+) + (2S)-2-isopropyl-3-oxosuccinate(2-) <=> CO(2) + 4-methyl-2-oxopentanoate in the intracellular. R01652 (EC 1.1.1.85), encoded by TIA2EST36_06815.
- H(+) + NADH(2-) + NH4(+) + 3-methyl-2-oxobutanoate <=> L-valine zwitterion + H2O + NAD(+) in the intracellular. L-Valine:NAD+ oxidoreductase(deaminating) (EC 1.4.1.23, 1.4.1.9), encoded by TIA2EST36_06805.
- NH4(+) + 2-oxobutanoate <=> L-threonine zwitterion in the intracellular. L-threonine ammonia-lyase (2-oxobutanoate-forming) (EC 4.3.1.19), encoded by MetaCyc_GJUU_379_MONOMER.
- H2O + citraconate(2-) <=> D-citramalate(2-) in the intracellular. (R)-2-Methylmalate hydro-lyase (EC 4.2.1.35), encoded by TIA2EST36_06775 or TIA2EST36_06780.

Genes: TIA2EST36_06805, MetaCyc_GJUU_1358_MONOMER, TIA2EST36_06775, TIA2EST36_06780, TIA2EST36_06815, TIA2EST36_06825, MetaCyc_GJUU_1350_MONOMER, MetaCyc_GJUU_1351_MONOMER, TIA2EST36_04645, MetaCyc_GJUU_920_MONOMER, TIA2EST36_06830, MetaCyc_GJUU_1468_MONOMER, MetaCyc_GJUU_2283_MONOMER, MetaCyc_GJUU_379_MONOMER